AGORA2 Staphylococcus aureus M0396: Unassigned
Organism: Staphylococcus aureus M0396
5 reactions and 4 genes.

- ATP + H+ + Propionate => Propinol adenylate + Diphosphate in the cytosol. Propanoate:CoA ligase (AMP-forming) irreversible, encoded by UI7_RS13115.
- Propinol adenylate + CoA <=> AMP + H+ + Propanoyl-CoA in the cytosol. Propinol Adenylate:Coa Ligase (AMP-Forming) Ec:6.2.1.17 Ec:6.2.1.1, encoded by UI7_RS13115. MetaNetX MNXR5630.
- ATP + D-glycerate => 3-Phospho-D-glycerate + ADP + H+ in the cytosol. ATP:(R)-Glycerate 3-Phosphotransferase Ec:2.7.1.31, encoded by UI7_RS08400 or UI7_RS16315. MetaNetX MNXR2756.
- Isocitrate + NADP+ <=> oxalatosuccinate(3-) + H+ + NADPH in the cytosol. Isocitrate:NADP+ Oxidoreductase (Decarboxylating) Ec:1.1.1.42, encoded by UI7_RS12925. KEGG R01899; MetaNetX MNXR105340.
- oxalatosuccinate(3-) + H+ => 2-Oxoglutarate + CO2 in the cytosol. Oxalosuccinate:NADP+ Oxidoreductase (Decarboxylating) Ec:1.1.1.42, encoded by UI7_RS12925. KEGG R00268; MetaNetX MNXR105305.